Phenylalanine, tyrosine and tryptophan biosynthesis in Thermobifida fusca (strain YX)
Subsystem of Path2Models BMID000000141167, a genome-scale metabolic model of Thermobifida fusca (strain YX). It holds 29 reactions and 38 genes.
The model assigns no subsystems; reactions are grouped by the KEGG pathway of their KEGG reaction, so a group may be only a fragment of its pathway. Arrows are two-way because the pipeline did not curate directions.

reaction | equation | compartment | EC | gene rule | PMID
L-serine hydro-lyase [adding 1-C-(indol-3-yl)glycerol 3-phosphate; L-tryptophan and glyceraldehyde-3-phosphate-forming] | H2O + D-glyceraldehyde 3-phosphate + L-tryptophan zwitterion <-> L-serine + (1S,2R)-1-C-(indol-3-yl)glycerol 3-phosphate(2-) | intracellular | 4.2.1.20 | trpB or trpA or MetaCyc_GI42_1183_MONOMER or MetaCyc_GI42_1184_MONOMER | -
(1S,2R)-1-C-(indol-3-yl)glycerol 3-phosphate D-glyceraldehyde-3-phosphate-lyase | indole + D-glyceraldehyde 3-phosphate <-> (1S,2R)-1-C-(indol-3-yl)glycerol 3-phosphate(2-) | intracellular | 4.1.2.8, 4.2.1.20 | trpA or MetaCyc_GI42_1183_MONOMER or MetaCyc_GI42_1184_MONOMER | -
1-(2-Carboxyphenylamino)-1-deoxy-D-ribulose-5-phosphate carboxy-lyase(cyclizing) | H(+) + 1-(2-carboxylatophenylamino)-1-deoxy-D-ribulose 5-phosphate(3-) <-> CO(2) + H2O + (1S,2R)-1-C-(indol-3-yl)glycerol 3-phosphate(2-) | intracellular | 4.1.1.48 | trpC or MetaCyc_GI42_1182_MONOMER | -
prephenate hydro-lyase (decarboxylating; phenylpyruvate-forming) | H(+) + prephenate <-> CO(2) + H2O + keto-phenylpyruvate | intracellular | 1.3.1.12, 4.2.1.51, 4.2.1.91 | pheA or MetaCyc_GI42_3092_MONOMER | -
L-arogenate hydro-lyase (decarboxylating; L-phenylalanine-forming) | H(+) + L-arogenate(1-) <-> CO(2) + H2O + L-phenylalanine | intracellular | 4.2.1.51, 4.2.1.91 | pheA | -
Prephenate:NAD+ oxidoreductase(decarboxylating) | prephenate + NAD(+) <-> NADH(2-) + CO(2) + 3-(4-hydroxyphenyl)pyruvate | intracellular | 1.3.1.12, 1.3.1.43, 1.3.1.52 | TFU_RS06040 or MetaCyc_GI42_1227_MONOMER | -
L-tyrosine:2-oxoglutarate aminotransferase | 2-oxoglutarate + L-tyrosine zwitterion <-> 3-(4-hydroxyphenyl)pyruvate + L-glutamate | intracellular | 2.6.1.1, 2.6.1.5, 2.6.1.57, 2.6.1.9 | TFU_RS05750 or cobC or hisC | -
Prephenate:NADP+ oxidoreductase(decarboxylating) | CO(2) + 3-(4-hydroxyphenyl)pyruvate + NADPH <-> NADP(+) + prephenate | intracellular | 1.3.1.13, 1.3.1.43 | TFU_RS06040 | -
Shikimate:NADP+ 3-oxidoreductase | H(+) + NADPH + 3-Dehydroshikimate <-> NADP(+) + shikimate | intracellular | 1.1.1.25, 1.1.1.282 | TFU_RS10185 or MetaCyc_GI42_2075_MONOMER | -
ATP:shikimate 3-phosphotransferase | H(+) + 3-phosphoshikimate + ADP <-> ATP + shikimate | intracellular | 2.7.1.71 | TFU_RS05450 or MetaCyc_GI42_1109_MONOMER | -
Shikimate:pyrroloquinoline-quinone 3-oxidoreductase | 3-Dehydroshikimate + pyrroloquinoline quinol(3-) <-> pyrroloquinoline quinone + shikimate | intracellular | 1.1.5.8, 1.1.99.25 | TFU_RS10185 | -
shikimate:NAD+ 3-oxidoreductase | H(+) + NADH(2-) + 3-Dehydroshikimate <-> shikimate + NAD(+) | intracellular | 1.1.1.-, 1.1.1.25, 1.1.1.282 | TFU_RS10185 | -
L-phenylalanine:NAD+ oxidoreductase (deaminating) | H2O + NAD(+) + L-phenylalanine <-> H(+) + NADH(2-) + NH4(+) + keto-phenylpyruvate | intracellular | 1.4.1.20, 1.4.1.9 | TFU_RS05750 or cobC or hisC | -
chorismate pyruvate-lyase (amino-accepting; anthranilate-forming) | H(+) + anthranilate + H2O + pyruvate <-> NH4(+) + chorismate(2-) | intracellular | 4.1.3.27 | TFU_RS06875 | -
5-O-(1-Carboxyvinyl)-3-phosphoshikimate phosphate-lyase (chorismate-forming) | chorismate(2-) + phosphate <-> 5-O-(1-carboxylatovinyl)-3-phosphonatoshikimate | intracellular | 4.2.3.5 | aroC or MetaCyc_GI42_1108_MONOMER | -
Phosphoenolpyruvate:3-phosphoshikimate 5-O-(1-carboxyvinyl)-transferase | 3-phosphoshikimate + phosphoenolpyruvate <-> 5-O-(1-carboxylatovinyl)-3-phosphonatoshikimate + phosphate | intracellular | 2.5.1.19 | aroA or MetaCyc_GI42_557_MONOMER | -
Chorismate pyruvate-lyase (amino-accepting) | H(+) + anthranilate + pyruvate + L-glutamate <-> chorismate(2-) + L-glutamine zwitterion | intracellular | 4.1.3.27 | TFU_RS06875 or MetaCyc_GI42_1395_MONOMER | -
Chorismate pyruvatemutase | chorismate(2-) <-> prephenate | intracellular | 5.4.99.5 | aroH or MetaCyc_GI42_1226_MONOMER | -
L-Phenylalanine:oxygen oxidoreductase (deaminating) | H2O + dioxygen + L-phenylalanine <-> NH4(+) + keto-phenylpyruvate + hydrogen peroxide | intracellular | 1.4.3.2 | TFU_RS05750 or cobC or hisC | -
L-Tyrosine:oxygen oxidoreductase (deaminating) | H(+) + H2O + dioxygen + L-tyrosine zwitterion <-> H(+) + NH4(+) + 3-(4-hydroxyphenyl)pyruvate + hydrogen peroxide | intracellular | 1.4.3.2 | TFU_RS05750 or cobC or hisC | -
L-tyrosine:pyruvate aminotransferase | pyruvate + L-tyrosine zwitterion <-> 3-(4-hydroxyphenyl)pyruvate + L-alanine zwitterion | intracellular | 2.6.1.58 | TFU_RS05750 or cobC or hisC | -
L-phenylalanine:pyruvate aminotransferase | pyruvate + L-phenylalanine <-> keto-phenylpyruvate + L-alanine zwitterion | intracellular | 2.6.1.58 | TFU_RS05750 or cobC or hisC | -
L-Phenylalanine:2-oxoglutarate aminotransferase | 2-oxoglutarate + L-phenylalanine <-> keto-phenylpyruvate + L-glutamate | intracellular | 2.6.1.1, 2.6.1.24, 2.6.1.42, 2.6.1.5, 2.6.1.57, 2.6.1.58, 2.6.1.60, 2.6.1.7, 2.6.1.9 | TFU_RS05750 or cobC or hisC or MetaCyc_GI42_2694_MONOMER | -
L-serine hydro-lyase (adding indole; L-tryptophan-forming) | H2O + L-tryptophan zwitterion <-> indole + L-serine | intracellular | 4.2.1.122, 4.2.1.20 | trpB or trpA or MetaCyc_GI42_1183_MONOMER or MetaCyc_GI42_1184_MONOMER | -
Phosphoenolpyruvate:D-erythrose-4-phosphate C-(1-carboxyvinyl)transferase (phosphate hydrolysing, 2-carboxy-2-oxoethyl-forming) | H2O + D-erythrose 4-phosphate(2-) + phosphoenolpyruvate <-> 7-phospho-2-dehydro-3-deoxy-D-arabino-heptonate + phosphate | intracellular | 2.5.1.54, 4.1.2.15 | aroF or TFU_RS11655 or MetaCyc_GI42_1057_MONOMER or MetaCyc_GI42_2373_MONOMER | -
2-Dehydro-3-deoxy-D-arabino-heptonate 7-phosphate phosphate-lyase (cyclyzing) | (-)-3-dehydroquinate + phosphate <-> 7-phospho-2-dehydro-3-deoxy-D-arabino-heptonate | intracellular | 4.2.3.4, 4.6.1.3 | aroB or MetaCyc_GI42_1110_MONOMER | -
N-(5-Phospho-D-ribosyl)anthranilate:pyrophosphate phosphoribosyl-transferase | anthranilate + 5-phosphoribosyl diphosphate <-> diphosphate(3-) + N-(5-phosphonato-beta-D-ribosyl)anthranilate | intracellular | 2.4.2.18 | trpD or MetaCyc_GI42_1042_MONOMER | -
N-(5-Phospho-beta-D-ribosyl)anthranilate ketol-isomerase | N-(5-phosphonato-beta-D-ribosyl)anthranilate <-> 1-(2-carboxylatophenylamino)-1-deoxy-D-ribulose 5-phosphate(3-) | intracellular | 5.3.1.24 | priA or MetaCyc_GI42_1182_MONOMER | -
3-Dehydroquinate hydro-lyase | H2O + 3-Dehydroshikimate <-> (-)-3-dehydroquinate | intracellular | 4.2.1.10 | aroQ or MetaCyc_GI42_1639_MONOMER or MetaCyc_GI42_2934_MONOMER | -

Genes: trpB, trpA, MetaCyc_GI42_1183_MONOMER, MetaCyc_GI42_1184_MONOMER, TFU_RS05750, cobC, hisC, MetaCyc_GI42_2694_MONOMER, aroF, TFU_RS11655, MetaCyc_GI42_1057_MONOMER, MetaCyc_GI42_2373_MONOMER, aroC, MetaCyc_GI42_1108_MONOMER, trpC, MetaCyc_GI42_1182_MONOMER, priA, trpD, MetaCyc_GI42_1042_MONOMER, TFU_RS06875, MetaCyc_GI42_1395_MONOMER, aroH, MetaCyc_GI42_1226_MONOMER, pheA, MetaCyc_GI42_3092_MONOMER, TFU_RS06040, MetaCyc_GI42_1227_MONOMER, aroA, MetaCyc_GI42_557_MONOMER, TFU_RS05450, MetaCyc_GI42_1109_MONOMER, TFU_RS10185, MetaCyc_GI42_2075_MONOMER, aroQ, MetaCyc_GI42_1639_MONOMER, MetaCyc_GI42_2934_MONOMER, aroB, MetaCyc_GI42_1110_MONOMER